Pathway: D-Amino acid metabolism - Escherichia coli O7:K1 IAI39 (ExPEC)
KEGG pathway ect00470
Organism: Escherichia coli O7:K1 IAI39 (ExPEC) (Prokaryotes > Bacteria > Enterobacteria > Escherichia)
Genes are placed on KEGG's reference pathway by orthology. The organism may not use every step.
Class: Metabolism > Metabolism of other amino acids

## Reactions
* L-Arginine <=> D-Arginine (R00567, EC 5.1.1.10). Catalysed by amino-acid racemase: ygeA (ECIAI39_3260).
* L-Alanine <=> D-Alanine (R00401, EC 5.1.1.1). Catalysed by alanine racemase: dadX (ECIAI39_1880), alr (ECIAI39_4473).
* D-Alanine => D-Alanyl-D-alanine. ATP + 2 D-Alanine <=> ADP + Orthophosphate + D-Alanyl-D-alanine (R01150, EC 6.3.2.4). Catalysed by D-alanine-D-alanine ligase: ddlB (ECIAI39_0095), ddlA (ECIAI39_0301).
* L-Glutamine <=> D-Glutamine (R00579, EC 5.1.1.10). Catalysed by amino-acid racemase: ygeA.
* D-Glutamine => D-Glutamate. D-Glutamine + H2O <=> D-Glutamate + Ammonia (R01579, EC 3.5.1.2). Catalysed by glutaminase: yneH (ECIAI39_1788).
* D-Glutamate => UDP-N-acetylmuramoyl-L-alanyl-D-glutamate. ATP + UDP-N-acetylmuramoyl-L-alanine + D-Glutamate <=> ADP + Orthophosphate + UDP-N-acetylmuramoyl-L-alanyl-D-glutamate (R02783, EC 6.3.2.9). Catalysed by UDP-N-acetylmuramoylalanine--D-glutamate ligase: murD (ECIAI39_0091).
* N-Acetyl-D-glutamate <=> N-Acetyl-L-glutamate (R13097, EC 5.1.1.25). Catalysed by L-Ala-D/L-Glu epimerase / N-acetyl-D-glutamate racemase: ycjG (ECIAI39_1677).
* L-Glutamate <=> D-Glutamate (R00260, EC 5.1.1.3). Catalysed by glutamate racemase: murI (ECIAI39_3022).
* L-Serine <=> D-Serine (R00589, EC 5.1.1.10). Catalysed by amino-acid racemase: ygeA.
* D-Serine <=> Pyruvate. D-Serine <=> Pyruvate + Ammonia (R00221, EC 4.3.1.18). Catalysed by D-serine dehydratase: dsdA (ECIAI39_2509), dsdA (ECIAI39_4221).
* L-Ornithine <=> D-Ornithine (R00672, EC 5.1.1.10). Catalysed by amino-acid racemase: ygeA.
* D-Phenylalanine => Phenylpyruvate. D-Phenylalanine + H2O + Quinone <=> Phenylpyruvate + Ammonia + Hydroquinone (R01374, EC 1.4.5.1). Catalysed by D-amino-acid dehydrogenase: dadA (ECIAI39_1881).
* L-Cysteine <=> D-Cysteine (R00903, EC 5.1.1.10). Catalysed by amino-acid racemase: ygeA.
* D-Cysteine => Pyruvate. D-Cysteine + H2O <=> Hydrogen sulfide + Ammonia + Pyruvate (R01874, EC 4.4.1.15). Catalysed by D-cysteine desulfhydrase: yedO (ECIAI39_1136).
* LL-2,6-Diaminoheptanedioate <=> meso-2,6-Diaminoheptanedioate (R02735, EC 5.1.1.7). Catalysed by diaminopimelate epimerase: dapF (ECIAI39_2978).
* meso-2,6-Diaminoheptanedioate => L-Lysine. meso-2,6-Diaminoheptanedioate <=> L-Lysine + CO2 (R00451, EC 4.1.1.20). Catalysed by diaminopimelate decarboxylase: lysA (ECIAI39_3258).
* L-Lysine <=> D-Lysine (R00460, EC 5.1.1.10). Catalysed by amino-acid racemase: ygeA.
